One subsystem of KBase model GCF_000196395.1, a genome-scale metabolic model of Aeromonas salmonicida subsp. salmonicida A449: 5 reactions and 3 genes.
The model file names no subsystems; reactions are grouped by the subsystem or pathway that their identifiers have in BiGG, VMH, KEGG or MetaCyc, so a group may be only a fragment of its pathway.

1. Na+/Proline-L symporter
   L-Proline [extracellular space] + Na+ [extracellular space] ⇌ L-Proline [cytosol] + Na+ [cytosol]
   Genes: ASA_RS17600

2. phosphate transport in/out via three Na+ symporter, EC 2.A.58.-.-
   Phosphate [extracellular space] + 3 Na+ [extracellular space] ⇌ Phosphate [cytosol] + 3 Na+ [cytosol]
   Genes: ASA_RS15055

3. Fucose 1-phosphate transport via phosphate antiport
   2 Phosphate [cytosol] + L-Fucose 1-phosphate [extracellular space] ⇌ 2 Phosphate [extracellular space] + L-Fucose 1-phosphate [cytosol]
   Genes: ASA_RS07085

4. Mannose-6-phosphate transport via phosphate antiport
   2 Phosphate [cytosol] + D-mannose-6-phosphate [extracellular space] ⇌ 2 Phosphate [extracellular space] + D-mannose-6-phosphate [cytosol]
   Genes: ASA_RS07085

5. calcium transport in/out via proton antiporter, EC 2.A.19.-.-
   Ca2+ [extracellular space] + H+ [cytosol] → Ca2+ [cytosol] + H+ [extracellular space]

Subsystem: Transport, extracellular